KBase model GCF_000817955.1: Folate biosynthesis
Organism: Geobacter pickeringii
13 reactions and 6 genes.
The model file names no subsystems; reactions are grouped by the subsystem or pathway that their identifiers have in BiGG, VMH, KEGG or MetaCyc, so a group may be only a fragment of its pathway.

1. chorismate:L-glutamine aminotransferase, EC 2.6.1.85
   L-Glutamine + Chorismate ⇌ L-Glutamate + ADC  (cytosol)
   Genes: GPICK_RS11810 or GPICK_RS11810 or GPICK_RS13775
   KEGG R01716

2. 7,8-dihydropteroate:L-glutamate ligase (ADP-forming), EC 6.3.2.12, 6.3.2.17
   ATP + L-Glutamate + Dihydropteroate → ADP + Phosphate + H+ + Dihydrofolate  (cytosol)
   Genes: GPICK_RS11750
   KEGG R02237

3. Tetrahydrofolate:L-glutamate gamma-ligase (ADP-forming), EC 6.3.2.17
   ATP + L-Glutamate + Tetrahydrofolate → ADP + Phosphate + H+ + THF-L-glutamate  (cytosol)
   Genes: GPICK_RS11750
   KEGG R00942

4. 4-amino-4-deoxychorismate pyruvate-lyase, EC 4.1.3.38
   ADC → Pyruvate + H+ + ABEE  (cytosol)
   Genes: GPICK_RS13775
   KEGG R05553

5. 2-amino-4-hydroxy-6-hydroxymethyl-7,8-dihydropteridine-diphosphate:4-aminobenzoate 2-amino-4-hydroxydihydropteridine-6-methenyltransferase, EC 2.5.1.15
   ABEE + 2-Amino-4-hydroxy-6-hydroxymethyl-7-8-dihydropteridinediphosphate → PPi + H+ + Dihydropteroate  (cytosol)
   Genes: GPICK_RS07035
   KEGG R03067

6. 2-amino-4-hydroxy-6-hydroxymethyl-7,8-dihydropteridine:4-aminobenzoate 2-amino-4-hydroxydihydropteridine-6-methenyltransferase, EC 2.5.1.15
   ABEE + 6-hydroxymethyl dihydropterin ⇌ H2O + Dihydropteroate  (cytosol)
   Genes: GPICK_RS07035
   KEGG R03066

7. GTP 8,9-hydrolase, EC 3.5.4.16
   H2O + GTP → Formamidopyrimidine nucleoside triphosphate  (cytosol)
   Genes: GPICK_RS14060
   KEGG R00428

8. formamidopyrimidine nucleoside triphosphate amidohydrolase, EC 3.5.4.16
   H2O + Formamidopyrimidine nucleoside triphosphate ⇌ Formate + H+ + 2,5-Diaminopyrimidine nucleoside triphosphate  (cytosol)
   Genes: GPICK_RS14060
   KEGG R05046

9. 2,5-Diaminopyrimidine nucleoside triphosphate mutase, EC 3.5.4.16
   2,5-Diaminopyrimidine nucleoside triphosphate ⇌ 2,5-Diamino-6-(5'-triphosphoryl-3',4'-trihydroxy-2'-oxopentyl)- amino-4-oxopyrimidine  (cytosol)
   Genes: GPICK_RS14060
   KEGG R05048

10. 2-Amino-4-hydroxy-6-(erythro-1,2,3-trihydroxypropyl) dihydropteridine triphosphate hydrolase, EC 3.5.4.16
   2,5-Diamino-6-(5'-triphosphoryl-3',4'-trihydroxy-2'-oxopentyl)- amino-4-oxopyrimidine → H2O + 7,8-Dihydroneopterin 3'-triphosphate  (cytosol)
   Genes: GPICK_RS14060
   KEGG R04639

11. 2-Amino-4-hydroxy-6-(erythro-1,2,3-trihydroxypropyl) dihydropteridine triphosphate phosphohydrolase (alkaline optimum), EC 3.1.3.1
   3 H2O + 7,8-Dihydroneopterin 3'-triphosphate → 3 Phosphate + 3 H+ + Dihydroneopterin  (cytosol)
   KEGG R04620

12. 2-amino-4-hydroxy-6-(D-erythro-1,2,3-trihydroxypropyl)-7,8-dihydropteridine glycolaldehyde-lyase, EC 4.1.2.25
   Dihydroneopterin → Glycolaldehyde + 6-hydroxymethyl dihydropterin  (cytosol)
   KEGG R03504

13. ATP:2-amino-4-hydroxy-6-hydroxymethyl-7,8-dihydropteridine 6'-pyrophosphotransferase, EC 2.7.6.3
   ATP + 6-hydroxymethyl dihydropterin ⇌ AMP + H+ + 2-Amino-4-hydroxy-6-hydroxymethyl-7-8-dihydropteridinediphosphate  (cytosol)
   Genes: GPICK_RS02755
   KEGG R03503

Genes: GPICK_RS07035, GPICK_RS14060, GPICK_RS02755, GPICK_RS13775, GPICK_RS11810, GPICK_RS11750